tRNA-uridine 2-thiolation (bacteria) in Streptococcus gordonii str. Challis substr. CH1
Subsystem of Generated by homology with MetaCyc database (JunGeng/Microbiota-D3), a genome-scale metabolic model of Streptococcus gordonii str. Challis substr. CH1. It holds 3 reactions and 4 genes.

reaction | equation | compartment | EC | gene rule | PMID
cysteine desulfurase;L-cysteine:[protein cysteine] sulfurtransferase | L-cysteine + -Cys- => L-alanine + C15812 | system | - | WP_012000273.1 or WP_012000626.1 | -
tRNA-specific 2-thiouridylase | ATP + A(H2) + TusE-S-sulfanylcysteine + a tRNA uridine34 => AMP + an oxidized electron carrier + diphosphate + H+ + TusE-L-cysteine + a 2-thiouridine in tRNA | system | 2.8.1.13 | WP_011999577.1 | -
5-carboxymethylaminomethyluridine-tRNA synthase | an oxidized electron carrier + glycine + GTP + (-)CH2H4folate + H2O + a 2-thiouridine in tRNA => DIHYDROFOLATE-GLU-N + A(H2) + GDP + 2 H+ + phosphate + a 5-carboxymethylaminomethyl-2-thiouridine34 in tRNA | system | - | WP_011999579.1 | -